A KEGG organism pathway
Organism: Synechococcus sp. KORDI-49 (Prokaryotes > Bacteria > Cyanobacteriota > Synechococcus)
Genes are placed on KEGG's reference pathway by orthology. The organism may not use every step.

Genes:
KR49_01920: heat shock protein Hsp90 [K04079]
KR49_08140: heat-shock protein [K13993]

This pathway is Protein processing in endoplasmic reticulum - Synechococcus sp. KORDI-49.
KEGG pathway synr04141
Class: Genetic Information Processing > Folding, sorting and degradation
